Generic genome-scale metabolic model of Homo sapiens (QuantitativeBiology/ai-hackathon-humangem): Cholesterol biosynthesis 2
Organism: Homo sapiens
4 reactions and 3 genes.

reaction | equation | compartment | EC | gene rule | PMID
lanosterol D24-reductase | 5alpha-cholesta-7,24-dien-3beta-ol + H+ + NADPH → lathosterol + NADP+ | cytosol | 1.3.1.72 | DHCR24 | 7946524
lathosterol,ferrocytochrome b5:oxygen oxidoreductase 5,6-dehydrogenating | H+ + lathosterol + NADH + O2 → 2 H2O + NAD+ + provitamin D3 | cytosol | 1.14.19.20 | SC5D | 11731337, 7946524
cholesterol:NADP+ delta7-oxidoreductase | H+ + NADPH + provitamin D3 → cholesterol + NADP+ | cytosol | 1.3.1.21 | DHCR7 | 15670717, 7946524, 9465114
lathosterol,ferrocytochrome b5:oxygen oxidoreductase 5,6-dehydrogenating | H+ + lathosterol + NADPH + O2 → 2 H2O + NADP+ + provitamin D3 | cytosol | 1.14.19.20 | SC5D | 11731337, 7946524

Genes: DHCR24, SC5D, DHCR7